One subsystem of SRR9220769.asm1 (Gibbons-Lab/2021_microbiome_course_data), a genome-scale metabolic model of an organism or community that the file does not name: 6 reactions and 7 genes.
The model file names no subsystems; reactions are grouped by the subsystem or pathway that their identifiers have in BiGG, VMH, KEGG or MetaCyc, so a group may be only a fragment of its pathway.

1. Salicin 6-phosphate glucohydrolase
   H2O + Salicin 6-phosphate <-> 2-(Hydroxymethyl)phenol + Beta D glucose 6 phosphate  (cytosol)
   Genes: k141_0_186

2. Acetolactate synthase, EC 2.2.1.6
   H+ + Pyruvate + Thiamine diphosphate -> CO2 + Hydroxy ethyl Thiamin diphosphate  (cytosol)
   Genes: k141_48_47 and k141_48_48

3. Glyceraldehyde-3-phosphate dehydrogenase
   Glyceraldehyde 3-phosphate + NAD+ + Phosphate -> 3-Phospho-D-glyceroyl phosphate + NADH + H+  (cytosol)
   Genes: k141_3_111

4. Phosphofructokinase (s7p)
   ATP + Sedoheptulose 7-phosphate -> ADP + Sedoheptulose 1,7-bisphosphate + H+  (cytosol)
   Genes: k141_7_67

5. Pyruvate:menaquinone oxidoreductase
   H2O + Menaquinone 7 + Pyruvate -> Acetate + CO2 + Menaquinol 7  (cytosol)
   Genes: k141_43_161

6. Acetyl-CoA synthetase
   Acetate + ATP + CoA -> Acetyl-CoA + AMP + Diphosphate  (cytosol)
   Genes: k141_12_186

Genes: k141_0_186, k141_48_47, k141_48_48, k141_12_186, k141_3_111, k141_7_67, k141_43_161

Subsystem: Energy Production and Conversion